One subsystem of Path2Models BMID000000141510, a genome-scale metabolic model of Yersinia pestis (strain Pestoides F): 2 reactions and 4 genes.
The model assigns no subsystems; reactions are grouped by the KEGG pathway of their KEGG reaction, so a group may be only a fragment of its pathway. Arrows are two-way because the pipeline did not curate directions.

1. R05506, EC 2.3.1.-, 2.3.1.16
   CoA + 3-oxo-3-phenylpropionyl-CoA <=> acetyl-CoA(4-) + benzoyl-CoA  (intracellular)
   Genes: YPDSF_2014 or YPDSF_3387 or YPDSF_3378

2. R05440, EC 1.14.12.-
   H(+) + NADH(2-) + ethylbenzene + dioxygen <=> cis-1,2-dihydro-3-ethylcatechol + NAD(+)  (intracellular)
   Genes: YPDSF_0587

Genes: YPDSF_2014, YPDSF_3387, YPDSF_3378, YPDSF_0587

Subsystem: Ethylbenzene degradation